Pathway: Histidine metabolism - Brucella suis bv. 2 Bs364CITA
KEGG pathway bsuc00340
Organism: Brucella suis bv. 2 Bs364CITA (Prokaryotes > Bacteria > Alphaproteobacteria > Brucella)
Derived from the reference map by orthology, which does not show that the pathway is active here.
Class: Metabolism > Amino acid metabolism

## Histidine biosynthesis, PRPP => histidine (module M00026, complete in this genome)
1) 5-Phospho-alpha-D-ribose 1-diphosphate <=> 1-(5-Phospho-D-ribosyl)-ATP. 1-(5-Phospho-D-ribosyl)-ATP + Diphosphate <=> ATP + 5-Phospho-alpha-D-ribose 1-diphosphate (R01071, EC 2.4.2.17). Catalysed by ATP phosphoribosyltransferase: BSSP2_II0153; ATP phosphoribosyltransferase regulatory subunit: BSSP2_II0152.
2) 1-(5-Phospho-D-ribosyl)-ATP => Phosphoribosyl-AMP. 1-(5-Phospho-D-ribosyl)-ATP + H2O <=> Phosphoribosyl-AMP + Diphosphate (R04035, EC 3.6.1.31). Catalysed by phosphoribosyl-ATP pyrophosphohydrolase: BSSP2_I1890.
3) Phosphoribosyl-AMP => 5-(5-Phospho-D-ribosylaminoformimino)-1-(5-phosphoribosyl)-imidazole-4-carboxamide. Phosphoribosyl-AMP + H2O <=> 5-(5-Phospho-D-ribosylaminoformimino)-1-(5-phosphoribosyl)-imidazole-4-carboxamide (R04037, EC 3.5.4.19). Catalysed by phosphoribosyl-AMP cyclohydrolase: hisI (BSSP2_I1096).
4) 5-(5-Phospho-D-ribosylaminoformimino)-1-(5-phosphoribosyl)-imidazole-4-carboxamide <=> N-(5'-Phospho-D-1'-ribulosylformimino)-5-amino-1-(5''-phospho-D-ribosyl)-4-imidazolecarboxamide (R04640, EC 5.3.1.16). Catalysed by phosphoribosylformimino-5-aminoimidazole carboxamide ribotide isomerase: BSSP2_I1888.
5) N-(5'-Phospho-D-1'-ribulosylformimino)-5-amino-1-(5''-phospho-D-ribosyl)-4-imidazolecarboxamide => D-erythro-1-(Imidazol-4-yl)glycerol 3-phosphate. N-(5'-Phospho-D-1'-ribulosylformimino)-5-amino-1-(5''-phospho-D-ribosyl)-4-imidazolecarboxamide + L-Glutamine <=> D-erythro-1-(Imidazol-4-yl)glycerol 3-phosphate + 1-(5'-Phosphoribosyl)-5-amino-4-imidazolecarboxamide + L-Glutamate (R04558, EC 4.3.2.10). Catalysed by imidazole glycerol-phosphate synthase subunit HisF: hisF (BSSP2_I1889); imidazole glycerol-phosphate synthase subunit HisH: hisH (BSSP2_I1887).
6) D-erythro-1-(Imidazol-4-yl)glycerol 3-phosphate => 3-(Imidazol-4-yl)-2-oxopropyl phosphate. D-erythro-1-(Imidazol-4-yl)glycerol 3-phosphate <=> 3-(Imidazol-4-yl)-2-oxopropyl phosphate + H2O (R03457, EC 4.2.1.19). Catalysed by imidazoleglycerol-phosphate dehydratase: hisB (BSSP2_I1885).
7) 3-(Imidazol-4-yl)-2-oxopropyl phosphate <=> L-Histidinol phosphate. L-Histidinol phosphate + 2-Oxoglutarate <=> 3-(Imidazol-4-yl)-2-oxopropyl phosphate + L-Glutamate (R03243, EC 2.6.1.9). Catalysed by histidinol-phosphate aminotransferase: hisC (BSSP2_I0645), hisC (BSSP2_I1793).
8) L-Histidinol phosphate => L-Histidinol. L-Histidinol phosphate + H2O <=> L-Histidinol + Orthophosphate (R03013, EC 3.1.3.15). Catalysed by histidinol-phosphatase: BSSP2_II0015.
9) L-Histidinol => L-Histidinal. L-Histidinol + NAD+ <=> L-Histidinal + NADH + H+ (R03012, EC 1.1.1.23). Catalysed by histidinol dehydrogenase: hisD (BSSP2_I0273).
10) L-Histidinal => L-Histidine. L-Histidinal + H2O + NAD+ <=> L-Histidine + NADH + H+ (R01163, EC 1.1.1.23). Catalysed by histidinol dehydrogenase: hisD.

## Histidine degradation, histidine => N-formiminoglutamate => glutamate (module M00045, complete in this genome)
1) L-Histidine => Urocanate. L-Histidine <=> Urocanate + Ammonia (R01168, EC 4.3.1.3). Catalysed by histidine ammonia-lyase: hutH (BSSP2_II0886).
2) Urocanate => 4-Imidazolone-5-propanoate. 4-Imidazolone-5-propanoate <=> Urocanate + H2O (R02914, EC 4.2.1.49). Catalysed by urocanate hydratase: hutU (BSSP2_II0888).
3) 4-Imidazolone-5-propanoate => N-Formimino-L-glutamate. 4-Imidazolone-5-propanoate + H2O <=> N-Formimino-L-glutamate (R02288, EC 3.5.2.7). Catalysed by imidazolonepropionase: BSSP2_II0885.
4) N-Formimino-L-glutamate => N-Formyl-L-glutamate. N-Formimino-L-glutamate + H2O <=> N-Formyl-L-glutamate + Ammonia (R02286, EC 3.5.3.13). Catalysed by formimidoylglutamate deiminase: hutF (BSSP2_II0883).
5) N-Formyl-L-glutamate => L-Glutamate. N-Formyl-L-glutamate + H2O <=> Formate + L-Glutamate (R00525, EC 3.5.1.68). Catalysed by N-formylglutamate deformylase: hutG (BSSP2_II0887).

## Further reactions
Imidazole-4-acetaldehyde => Imidazole-4-acetate. Imidazole-4-acetaldehyde + NAD+ + H2O <=> Imidazole-4-acetate + NADH + H+ (R04065, EC 1.2.1.3). Catalysed by aldehyde dehydrogenase (NAD+): BSSP2_II0623, BSSP2_II0978.

## Modules complete in this genome
Histidine biosynthesis, PRPP => histidine (M00026)
Histidine degradation, histidine => N-formiminoglutamate => glutamate (M00045)
